Glutathione metabolism in Fusobacterium ulcerans
Subsystem of 861.5 (emmamglass/PATHGENN), a genome-scale metabolic model of Fusobacterium ulcerans. It holds 9 reactions and 10 genes.
The model file names no subsystems; reactions are grouped by the subsystem or pathway that their identifiers have in BiGG, VMH, KEGG or MetaCyc, so a group may be only a fragment of its pathway.
Identifiers like ful:C4N20_10035 are KEGG genes, often of other species, which seem to stand in for this genome's matching genes.

1. (5-Glutamyl)-peptide:amino-acid 5-glutamyltransferase (rxn11997_c), EC 2.3.2.2
   R-S-Glutathione + H2O ⇌ R-S-Cysteinylglycine + L-Glutamate  (cytosol)
   Genes: ful:C4N20_10035 or ful:C4N20_09780 or ful:C4N20_00880 or ful:C4N20_10040

2. Glutathione Gamma-Glutamylaminopeptidase (rxn33431_c), EC 2.3.2.2, 3.4.19.13
   H2O + GSH ⇌ L-Glutamate + Cys-Gly  (cytosol)
   Genes: ful:C4N20_10035 or ful:C4N20_09780 or ful:C4N20_00880 or ful:C4N20_10040

3. L-cysteinylglycine dipeptidase (rxn32991_c), EC 3.4.11.1, 3.4.11.2, 3.4.11.23
   Cys-Gly + H2O ⇌ Glycine + L-Cysteine  (cytosol)
   Genes: ful:C4N20_10595 or ful:C4N20_11820

4. Cytosol Aminopeptidase (rxn31689_c), EC 3.4.11.1, 3.4.11.2, 3.4.11.23
   R-S-Cysteinylglycine + H2O ⇌ R-S-Alanine + Glycine  (cytosol)
   Genes: ful:C4N20_10595 or ful:C4N20_11820

5. Glutathione:L-Amino-Acid 5-Glutamyltransferase (rxn05952_c), EC 2.3.2.2
   L-Amino acid + GSH ⇌ (5-L-Glutamyl)-L-amino acid + Cys-Gly  (cytosol)
   Genes: ful:C4N20_10035 or ful:C4N20_09780 or ful:C4N20_00880 or ful:C4N20_10040

6. GLUTATHIONE PEROXIDASE 6 (rxn33349_c), EC 1.11.1.9
   H2O2 + 2 GSH → 2 H2O + Oxidized glutathione  (cytosol)
   Genes: ful:C4N20_07245 or faa:HMPREF0389_01233

7. Glutathione Reductase (Nadph) (rxn32133_c), EC 1.6.4.2, 1.8.1.7
   NADPH + H+ + Oxidized glutathione ⇌ NADP + 2 GSH  (cytosol)
   Genes: llm:llmg_2331

8. gamma-L-Glutamyl-L-cysteinyl-glycine:spermidine ligase (ADP-forming) (rxn01403_c), EC 6.3.1.8, 6.3.1.9
   Spermidine + ATP + GSH → Glutathionylspermidine + ADP + Phosphate + H+  (cytosol)
   Genes: fpp:FPB0191_02064

9. gamma-L-Glutamyl-L-cysteinyl-glycine:spermidine amidase (rxn01404_c), EC 3.5.1.-, 3.5.1.78
   H2O + Glutathionylspermidine ⇌ GSH + Spermidine  (cytosol)
   Genes: fpp:FPB0191_02064